A KEGG organism pathway
Organism: Bacillus sp. RZ2MS9 (Prokaryotes > Bacteria > Bacilli > Bacillus)
Genes are placed on KEGG's reference pathway by orthology. The organism may not use every step.
Only part of this genome's gene assignments is listed here.

Genes
  thiI (BHV55_23200): tRNA uracil 4-sulfurtransferase [K03151; EC 2.8.1.4]
  thiS (BHV55_03920): sulfur carrier protein [K03154]
  moaC (BHV55_23585): cyclic pyranopterin monophosphate synthase [K03637; EC 4.6.1.17]
  moaA (BHV55_10690): GTP 3',8-cyclase [K03639; EC 4.1.99.22]
  moaA (BHV55_17710): GTP 3',8-cyclase [K03639; EC 4.1.99.22]
  moaA (BHV55_23595): GTP 3',8-cyclase [K03639; EC 4.1.99.22]

Name of this pathway: Sulfur relay system - Bacillus sp. RZ2MS9
KEGG pathway bacr04122
Class: Genetic Information Processing > Folding, sorting and degradation

Ubiquitin and ubiquitin-like proteins (Ubls) are signalling messengers that control many cellular functions, such as cell proliferation, apoptosis, and DNA repair. It is suggested that Ub-protein modification evolved from prokaryotic sulfurtransfer systems. Molybdenum cofactor (Moco) and thiamin are sulfur-containing cofactors whose biosynthesis includes a key sulfur transfer step that uses unique sulfur carrier proteins, MoaD and ThiS. Ubiquitin, MoaD, and ThiS are all structurally related proteins whose C-termini are activated through adenylation by homologous E1-like enzymes. s2T biosynthesis may share similar chemistry with Moco and thiamin synthesis. In Saccharomyces cerevisiae, Urm1 and Uba4 function as part of a ubl protein conjugation system, though they have sequence homology to bacterial sulfur-transfer enzymes and the ability to function in sulfur transfer.
